Metabolism of xenobiotics by cytochrome P450 in Arabidopsis thaliana
Subsystem of Model Exported from COBRA Toolbox (sysbiolux/ISB705MetabolicNetworkModeling), a genome-scale metabolic model of Arabidopsis thaliana. It holds 19 reactions and 17 genes.

1. glutathione S-transferase, putative, EC 2.5.1.18, 5.2.1.-
   (1R,2S)-Naphthalene 1,2-oxide + Glutathione → (1R)-Hydroxy-(2R)-glutathionyl-1,2-dihydronaphthalene  (unknownCompartment3)
   Genes: GSTF7 or GSTF5 or GSTF4 or AT1G65820 or GSTF3 or GSTU6 or GSTU4 or GSTU2 or GSTU1 or GSTF9 or GSTF8 or GSTF11 or GSTU27

2. glutathione S-transferase, putative, EC 2.5.1.18, 5.2.1.-
   (1S,2R)-Naphthalene 1,2-oxide + Glutathione → (1R)-Glutathionyl-(2R)-hydroxy-1,2-dihydronaphthalene  (unknownCompartment3)
   Genes: GSTF7 or GSTF5 or GSTF4 or AT1G65820 or GSTF3 or GSTU6 or GSTU4 or GSTU2 or GSTU1 or GSTF9 or GSTF8 or GSTF11 or GSTU27

3. glutathione S-transferase, putative, EC 2.5.1.18, 5.2.1.-
   (1S,2R)-Naphthalene 1,2-oxide + Glutathione → (1S)-Hydroxy-(2S)-glutathionyl-1,2-dihydronaphthalene  (unknownCompartment3)
   Genes: GSTF7 or GSTF5 or GSTF4 or AT1G65820 or GSTF3 or GSTU6 or GSTU4 or GSTU2 or GSTU1 or GSTF9 or GSTF8 or GSTF11 or GSTU27

4. glutathione S-transferase, putative, EC 2.5.1.18, 5.2.1.-
   1-Nitronaphthalene-7,8-oxide + Glutathione → 1-Nitro-7-hydroxy-8-glutathionyl-7,8-dihydronaphthalene  (unknownCompartment3)
   Genes: GSTF7 or GSTF5 or GSTF4 or AT1G65820 or GSTF3 or GSTU6 or GSTU4 or GSTU2 or GSTU1 or GSTF9 or GSTF8 or GSTF11 or GSTU27

5. glutathione S-transferase, putative, EC 2.5.1.18, 5.2.1.-
   1-Nitronaphthalene-7,8-oxide + Glutathione → 1-Nitro-7-glutathionyl-8-hydroxy-7,8-dihydronaphthalene  (unknownCompartment3)
   Genes: GSTF7 or GSTF5 or GSTF4 or AT1G65820 or GSTF3 or GSTU6 or GSTU4 or GSTU2 or GSTU1 or GSTF9 or GSTF8 or GSTF11 or GSTU27

6. glutathione S-transferase, putative, EC 2.5.1.18, 5.2.1.-
   1-Nitronaphthalene-5,6-oxide + Glutathione → 1-Nitro-5-hydroxy-6-glutathionyl-5,6-dihydronaphthalene  (unknownCompartment3)
   Genes: GSTF7 or GSTF5 or GSTF4 or AT1G65820 or GSTF3 or GSTU6 or GSTU4 or GSTU2 or GSTU1 or GSTF9 or GSTF8 or GSTF11 or GSTU27

7. glutathione S-transferase, putative, EC 2.5.1.18, 5.2.1.-
   1-Nitronaphthalene-5,6-oxide + Glutathione → 1-Nitro-5-glutathionyl-6-hydroxy-5,6-dihydronaphthalene  (unknownCompartment3)
   Genes: GSTF7 or GSTF5 or GSTF4 or AT1G65820 or GSTF3 or GSTU6 or GSTU4 or GSTU2 or GSTU1 or GSTF9 or GSTF8 or GSTF11 or GSTU27

8. glutathione S-transferase, putative, EC 2.5.1.18, 5.2.1.-
   Bromobenzene-3,4-oxide + Glutathione → 3,4-Dihydro-3-hydroxy-4-S-glutathionyl bromobenzene  (unknownCompartment3)
   Genes: GSTF7 or GSTF5 or GSTF4 or AT1G65820 or GSTF3 or GSTU6 or GSTU4 or GSTU2 or GSTU1 or GSTF9 or GSTF8 or GSTF11 or GSTU27

9. glutathione S-transferase, putative, EC 2.5.1.18, 5.2.1.-
   Bromobenzene-2,3-oxide + Glutathione → 2,3-Dihydro-2-S-glutathionyl-3-hydroxy bromobenzene  (unknownCompartment3)
   Genes: GSTF7 or GSTF5 or GSTF4 or AT1G65820 or GSTF3 or GSTU6 or GSTU4 or GSTU2 or GSTU1 or GSTF9 or GSTF8 or GSTF11 or GSTU27

10. glutathione S-transferase, putative, EC 2.5.1.18, 5.2.1.-
   Benzo[a]pyrene-4,5-oxide + Glutathione → 4,5-Dihydro-4-hydroxy-5-S-glutathionyl-benzo[a]pyrene  (unknownCompartment3)
   Genes: GSTF7 or GSTF5 or GSTF4 or AT1G65820 or GSTF3 or GSTU6 or GSTU4 or GSTU2 or GSTU1 or GSTF9 or GSTF8 or GSTF11 or GSTU27

11. glutathione S-transferase, putative, EC 2.5.1.18, 5.2.1.-
   Benzo[a]pyrene-7,8-diol + Glutathione → 7,8-Dihydro-7-hydroxy-8-S-glutathionyl-benzo[a]pyrene + H2O_c  (unknownCompartment3)
   Genes: GSTF7 or GSTF5 or GSTF4 or AT1G65820 or GSTF3 or GSTU6 or GSTU4 or GSTU2 or GSTU1 or GSTF9 or GSTF8 or GSTF11 or GSTU27

12. glutathione S-transferase, putative, EC 2.5.1.18, 5.2.1.-
   2,2-Dichloroacetaldehyde + Glutathione → S-(2,2-Dichloro-1-hydroxy)ethyl glutathione  (unknownCompartment3)
   Genes: GSTF7 or GSTF5 or GSTF4 or AT1G65820 or GSTF3 or GSTU6 or GSTU4 or GSTU2 or GSTU1 or GSTF9 or GSTF8 or GSTF11 or GSTU27

13. glutathione S-transferase, putative, EC 2.5.1.18, 5.2.1.-
   1,1-Dichloroethylene epoxide + Glutathione → 2-(S-Glutathionyl)acetyl chloride + HCl  (unknownCompartment3)
   Genes: GSTF7 or GSTF5 or GSTF4 or AT1G65820 or GSTF3 or GSTU6 or GSTU4 or GSTU2 or GSTU1 or GSTF9 or GSTF8 or GSTF11 or GSTU27

14. glutathione S-transferase, putative, EC 2.5.1.18, 5.2.1.-
   2-(S-Glutathionyl)acetyl chloride + Glutathione → 2-(S-Glutathionyl)acetyl glutathione + HCl  (unknownCompartment3)
   Genes: GSTF7 or GSTF5 or GSTF4 or AT1G65820 or GSTF3 or GSTU6 or GSTU4 or GSTU2 or GSTU1 or GSTF9 or GSTF8 or GSTF11 or GSTU27

15. glutathione S-transferase, putative, EC 2.5.1.18, 5.2.1.-
   Chloroacetyl chloride + Glutathione → HCl + S-(2-Chloroacetyl)glutathione  (unknownCompartment3)
   Genes: GSTF7 or GSTF5 or GSTF4 or AT1G65820 or GSTF3 or GSTU6 or GSTU4 or GSTU2 or GSTU1 or GSTF9 or GSTF8 or GSTF11 or GSTU27

16. glutathione S-transferase, putative, EC 2.5.1.18, 5.2.1.-
   Glutathione + Trichloroethene → HCl + S-(1,2-Dichlorovinyl)glutathione  (unknownCompartment3)
   Genes: GSTF7 or GSTF5 or GSTF4 or AT1G65820 or GSTF3 or GSTU6 or GSTU4 or GSTU2 or GSTU1 or GSTF9 or GSTF8 or GSTF11 or GSTU27

17. alcohol dehydrogenase, putative, EC 1.1.1.284
   Chloral hydrate + H+_c + NADH → H2O_c + NAD+ + Trichloroethanol  (unknownCompartment3)
   Genes: AT1G22430 or AT1G22440 or AT5G42250 or HOT5

18. glutathione S-transferase, putative, EC 2.5.1.18, 5.2.1.-
   1,2-Dibromoethane + Glutathione → Glutathione episulfonium ion + 2 Hydrobromic acid  (unknownCompartment3)
   Genes: GSTF7 or GSTF5 or GSTF4 or AT1G65820 or GSTF3 or GSTU6 or GSTU4 or GSTU2 or GSTU1 or GSTF9 or GSTF8 or GSTF11 or GSTU27

19. glutathione S-transferase, putative, EC 2.5.1.18, 5.2.1.-
   2-Bromoacetaldehyde + Glutathione → Hydrobromic acid + S-(Formylmethyl)glutathione  (unknownCompartment3)
   Genes: GSTF7 or GSTF5 or GSTF4 or AT1G65820 or GSTF3 or GSTU6 or GSTU4 or GSTU2 or GSTU1 or GSTF9 or GSTF8 or GSTF11 or GSTU27